A KEGG organism pathway
Organism: Hydrocurvibacter mobilis (Prokaryotes > Bacteria > Campylobacterota > Hydrocurvibacte)
Derived from the reference map by orthology, which does not show that the pathway is active here.
Only part of this genome's gene assignments is listed here.

[Reaction sequence 1 (genes listed for only part of it)]
1) Pyruvate => (S)-2-Acetolactate. (S)-2-Acetolactate + CO2 <=> 2 Pyruvate (R00226, EC 2.2.1.6). Catalysed by acetolactate synthase I/III small subunit: ilvN (WCX87_05900).
2) (S)-2-Acetolactate <=> 3-Hydroxy-3-methyl-2-oxobutanoic acid (R05071, EC 1.1.1.86). Catalysed by ketol-acid reductoisomerase: ilvC (WCX87_03135).
3) 3-Hydroxy-3-methyl-2-oxobutanoic acid => (R)-2,3-Dihydroxy-3-methylbutanoate. (R)-2,3-Dihydroxy-3-methylbutanoate + NADP+ <=> 3-Hydroxy-3-methyl-2-oxobutanoic acid + NADPH + H+ (R04440, EC 1.1.1.86). Catalysed by ketol-acid reductoisomerase: ilvC.
  Alternative to steps 2-3: (S)-2-Acetolactate => (R)-2,3-Dihydroxy-3-methylbutanoate. (R)-2,3-Dihydroxy-3-methylbutanoate + NADP+ <=> (S)-2-Acetolactate + NADPH + H+ (R04439, EC 1.1.1.86). Catalysed by ketol-acid reductoisomerase: ilvC.
4) (R)-2,3-Dihydroxy-3-methylbutanoate => 3-Methyl-2-oxobutanoic acid. (R)-2,3-Dihydroxy-3-methylbutanoate <=> 3-Methyl-2-oxobutanoic acid + H2O (R04441, EC 4.2.1.9). Catalysed by dihydroxy-acid dehydratase: ilvD (WCX87_00260).
5) 3-Methyl-2-oxobutanoic acid <=> L-Valine. Reaction R01214.
6) New starting compound: 2-Oxobutanoate => (S)-2-Aceto-2-hydroxybutanoate. Pyruvate + 2-Oxobutanoate <=> (S)-2-Aceto-2-hydroxybutanoate + CO2 (R08648, EC 2.2.1.6). Catalysed by acetolactate synthase I/III small subunit: ilvN.
7) (S)-2-Aceto-2-hydroxybutanoate <=> (R)-3-Hydroxy-3-methyl-2-oxopentanoate (R05069, EC 1.1.1.86). Catalysed by ketol-acid reductoisomerase: ilvC.
8) (R)-3-Hydroxy-3-methyl-2-oxopentanoate => (R)-2,3-Dihydroxy-3-methylpentanoate. (R)-2,3-Dihydroxy-3-methylpentanoate + NADP+ <=> (R)-3-Hydroxy-3-methyl-2-oxopentanoate + NADPH + H+ (R05068, EC 1.1.1.86). Catalysed by ketol-acid reductoisomerase: ilvC.
9) (R)-2,3-Dihydroxy-3-methylpentanoate => (S)-3-Methyl-2-oxopentanoic acid. (R)-2,3-Dihydroxy-3-methylpentanoate <=> (S)-3-Methyl-2-oxopentanoic acid + H2O (R05070, EC 4.2.1.9). Catalysed by dihydroxy-acid dehydratase: ilvD.
10) (S)-3-Methyl-2-oxopentanoic acid <=> L-Isoleucine. Reaction R02199.

[Reaction sequence 2 (genes listed for only part of it)]
1) 5-Phospho-alpha-D-ribose 1-diphosphate => 1-(5-Phospho-D-ribosyl)-ATP. 1-(5-Phospho-D-ribosyl)-ATP + Diphosphate <=> ATP + 5-Phospho-alpha-D-ribose 1-diphosphate (R01071, EC 2.4.2.17). Catalysed by ATP phosphoribosyltransferase: hisG (WCX87_04650).
2) 1-(5-Phospho-D-ribosyl)-ATP => Phosphoribosyl-AMP. 1-(5-Phospho-D-ribosyl)-ATP + H2O <=> Phosphoribosyl-AMP + Diphosphate (R04035, EC 3.6.1.31). Catalysed by phosphoribosyl-AMP cyclohydrolase / phosphoribosyl-ATP pyrophosphohydrolase: hisIE (WCX87_09900).
3) Phosphoribosyl-AMP => 5-(5-Phospho-D-ribosylaminoformimino)-1-(5-phosphoribosyl)-imidazole-4-carboxamide. Phosphoribosyl-AMP + H2O <=> 5-(5-Phospho-D-ribosylaminoformimino)-1-(5-phosphoribosyl)-imidazole-4-carboxamide (R04037, EC 3.5.4.19). Catalysed by phosphoribosyl-AMP cyclohydrolase / phosphoribosyl-ATP pyrophosphohydrolase: hisIE.
4) 5-(5-Phospho-D-ribosylaminoformimino)-1-(5-phosphoribosyl)-imidazole-4-carboxamide => N-(5'-Phospho-D-1'-ribulosylformimino)-5-amino-1-(5''-phospho-D-ribosyl)-4-imidazolecarboxamide. Reaction R04640.
5) N-(5'-Phospho-D-1'-ribulosylformimino)-5-amino-1-(5''-phospho-D-ribosyl)-4-imidazolecarboxamide => D-erythro-1-(Imidazol-4-yl)glycerol 3-phosphate. N-(5'-Phospho-D-1'-ribulosylformimino)-5-amino-1-(5''-phospho-D-ribosyl)-4-imidazolecarboxamide + L-Glutamine <=> D-erythro-1-(Imidazol-4-yl)glycerol 3-phosphate + 1-(5'-Phosphoribosyl)-5-amino-4-imidazolecarboxamide + L-Glutamate (R04558, EC 4.3.2.10). Catalysed by imidazole glycerol-phosphate synthase subunit HisF: hisF (WCX87_11275); imidazole glycerol-phosphate synthase subunit HisH: hisH (WCX87_08785).
6) D-erythro-1-(Imidazol-4-yl)glycerol 3-phosphate => 3-(Imidazol-4-yl)-2-oxopropyl phosphate. Reaction R03457.
7) 3-(Imidazol-4-yl)-2-oxopropyl phosphate => L-Histidinol phosphate. L-Histidinol phosphate + 2-Oxoglutarate <=> 3-(Imidazol-4-yl)-2-oxopropyl phosphate + L-Glutamate (R03243, EC 2.6.1.9). Catalysed by histidinol-phosphate aminotransferase: hisC (WCX87_02965).
8) L-Histidinol phosphate => L-Histidinol. L-Histidinol phosphate + H2O <=> L-Histidinol + Orthophosphate (R03013, EC 3.1.3.15). Catalysed by histidinol-phosphatase (PHP family): WCX87_01055.
9) L-Histidinol => L-Histidinal. L-Histidinol + NAD+ <=> L-Histidinal + NADH + H+ (R03012, EC 1.1.1.23). Catalysed by histidinol dehydrogenase: hisD (WCX87_08595).
10) L-Histidinal => L-Histidine. L-Histidinal + H2O + NAD+ <=> L-Histidine + NADH + H+ (R01163, EC 1.1.1.23). Catalysed by histidinol dehydrogenase: hisD.

[Reaction sequence 3 (genes listed for only part of it)]
1) L-Aspartate => 4-Phospho-L-aspartate. Reaction R00480.
2) 4-Phospho-L-aspartate => L-Aspartate 4-semialdehyde. Reaction R02291.
3) L-Aspartate 4-semialdehyde => (2S,4S)-4-Hydroxy-2,3,4,5-tetrahydrodipicolinate. L-Aspartate 4-semialdehyde + Pyruvate <=> (2S,4S)-4-Hydroxy-2,3,4,5-tetrahydrodipicolinate + H2O (R10147, EC 4.3.3.7). Catalysed by 4-hydroxy-tetrahydrodipicolinate synthase: dapA (WCX87_06115).
4) (2S,4S)-4-Hydroxy-2,3,4,5-tetrahydrodipicolinate => 2,3,4,5-Tetrahydrodipicolinate. 2,3,4,5-Tetrahydrodipicolinate + NAD+ + H2O <=> (2S,4S)-4-Hydroxy-2,3,4,5-tetrahydrodipicolinate + NADH + H+ (R04198, EC 1.17.1.8). Catalysed by 4-hydroxy-tetrahydrodipicolinate reductase: dapB (WCX87_09925). Alternatively: 2,3,4,5-Tetrahydrodipicolinate + NADP+ + H2O <=> (2S,4S)-4-Hydroxy-2,3,4,5-tetrahydrodipicolinate + NADPH + H+ (R04199, EC 1.17.1.8). Catalysed by 4-hydroxy-tetrahydrodipicolinate reductase: dapB.
5) 2,3,4,5-Tetrahydrodipicolinate => N-Succinyl-2-L-amino-6-oxoheptanedioate. Reaction R04365.
6) N-Succinyl-2-L-amino-6-oxoheptanedioate => N-Succinyl-LL-2,6-diaminoheptanedioate. Reaction R04475.
7) N-Succinyl-LL-2,6-diaminoheptanedioate => LL-2,6-Diaminoheptanedioate. N-Succinyl-LL-2,6-diaminoheptanedioate + H2O <=> Succinate + LL-2,6-Diaminoheptanedioate (R02734, EC 3.5.1.18). Catalysed by succinyl-diaminopimelate desuccinylase: dapE (WCX87_03810).
8) LL-2,6-Diaminoheptanedioate <=> meso-2,6-Diaminoheptanedioate (R02735, EC 5.1.1.7). Catalysed by diaminopimelate epimerase: dapF (WCX87_10840).
9) meso-2,6-Diaminoheptanedioate => L-Lysine. meso-2,6-Diaminoheptanedioate <=> L-Lysine + CO2 (R00451, EC 4.1.1.20). Catalysed by diaminopimelate decarboxylase: lysA (WCX87_02950).

[Reaction sequence 4 (genes listed for only part of it)]
1) Phosphoenolpyruvate + D-Erythrose 4-phosphate => 2-Dehydro-3-deoxy-D-arabino-heptonate 7-phosphate. Reaction R01826.
2) 2-Dehydro-3-deoxy-D-arabino-heptonate 7-phosphate => 3-Dehydroquinate. 2-Dehydro-3-deoxy-D-arabino-heptonate 7-phosphate <=> 3-Dehydroquinate + Orthophosphate (R03083, EC 4.2.3.4). Catalysed by 3-dehydroquinate synthase: aroB (WCX87_04710).
3) 3-Dehydroquinate => 3-Dehydroshikimate. 3-Dehydroquinate <=> 3-Dehydroshikimate + H2O (R03084, EC 4.2.1.10). Catalysed by 3-dehydroquinate dehydratase II: aroQ (WCX87_09130).
4) 3-Dehydroshikimate => Shikimate. Reaction R02413.
5) Shikimate => Shikimate 3-phosphate. Reaction R02412.
6) Shikimate 3-phosphate => 5-O-(1-Carboxyvinyl)-3-phosphoshikimate. Phosphoenolpyruvate + Shikimate 3-phosphate <=> Orthophosphate + 5-O-(1-Carboxyvinyl)-3-phosphoshikimate (R03460, EC 2.5.1.19). Catalysed by 3-phosphoshikimate 1-carboxyvinyltransferase: aroA (WCX87_04340).
7) 5-O-(1-Carboxyvinyl)-3-phosphoshikimate => Chorismate. 5-O-(1-Carboxyvinyl)-3-phosphoshikimate <=> Chorismate + Orthophosphate (R01714, EC 4.2.3.5). Catalysed by chorismate synthase: aroC (WCX87_10945).

[Reaction sequence 5 (genes listed for only part of it)]
1) Glycerone phosphate <=> D-Glyceraldehyde 3-phosphate. Reaction R01015.
2) D-Glyceraldehyde 3-phosphate <=> 3-Phospho-D-glyceroyl phosphate. D-Glyceraldehyde 3-phosphate + Orthophosphate + NAD+ <=> 3-Phospho-D-glyceroyl phosphate + NADH + H+ (R01061, EC 1.2.1.12). Catalysed by glyceraldehyde 3-phosphate dehydrogenase (phosphorylating): gap (WCX87_09345).
3) 3-Phospho-D-glyceroyl phosphate <=> 3-Phospho-D-glycerate. Reaction R01512.
4) 3-Phospho-D-glycerate <=> 2-Phospho-D-glycerate. 2-Phospho-D-glycerate <=> 3-Phospho-D-glycerate (R01518, EC 5.4.2.12). Catalysed by 2,3-bisphosphoglycerate-independent phosphoglycerate mutase: gpmI (WCX87_09630).
5) 2-Phospho-D-glycerate <=> Phosphoenolpyruvate. 2-Phospho-D-glycerate <=> Phosphoenolpyruvate + H2O (R00658, EC 4.2.1.11). Catalysed by enolase 1/2/3: eno (WCX87_10460).
6) Phosphoenolpyruvate => Pyruvate. ATP + Pyruvate <=> ADP + Phosphoenolpyruvate (R00200, EC 2.7.1.40). Catalysed by pyruvate kinase: pyk (WCX87_06265).

[Reaction sequence 6 (genes listed for only part of it)]
1) D-Fructose 6-phosphate + D-Glyceraldehyde 3-phosphate <=> D-Erythrose 4-phosphate + D-Xylulose 5-phosphate (R01067, EC 2.2.1.1). Catalysed by transketolase: tkt (WCX87_00420).
2) D-Erythrose 4-phosphate + D-Fructose 6-phosphate <=> Sedoheptulose 7-phosphate + D-Glyceraldehyde 3-phosphate. Reaction R08575.
3) Sedoheptulose 7-phosphate + D-Glyceraldehyde 3-phosphate <=> D-Ribose 5-phosphate + D-Xylulose 5-phosphate (R01641, EC 2.2.1.1). Catalysed by transketolase: tkt.
4) D-Xylulose 5-phosphate <=> D-Ribulose 5-phosphate. D-Ribulose 5-phosphate <=> D-Xylulose 5-phosphate (R01529, EC 5.1.3.1). Catalysed by ribulose-phosphate 3-epimerase: rpe (WCX87_09595).
5) D-Ribulose 5-phosphate <=> D-Ribose 5-phosphate. D-Ribose 5-phosphate <=> D-Ribulose 5-phosphate (R01056, EC 5.3.1.6). Catalysed by ribose 5-phosphate isomerase B: rpiB (WCX87_05340).

[Reaction sequence 7]
1) L-Serine => O-Acetyl-L-serine. L-Serine + Acetyl-CoA <=> O-Acetyl-L-serine + CoA (R00586, EC 2.3.1.30). Catalysed by serine O-acetyltransferase: cysE (WCX87_05875).
2) O-Acetyl-L-serine + Hydrogen sulfide => L-Cysteine. O-Acetyl-L-serine + Hydrogen sulfide <=> L-Cysteine + Acetate (R00897, EC 2.5.1.47). Catalysed by cysteine synthase: cysK (WCX87_09430).

[Reaction sequence 8 (genes listed for only part of it)]
1) Carbamoyl phosphate + L-Ornithine => L-Citrulline. Carbamoyl phosphate + L-Ornithine <=> Orthophosphate + L-Citrulline (R01398, EC 2.1.3.3). Catalysed by ornithine carbamoyltransferase: argF (WCX87_01155).
2) L-Citrulline + L-Aspartate => N-(L-Arginino)succinate. Reaction R01954.
3) N-(L-Arginino)succinate => L-Arginine + Fumarate. N-(L-Arginino)succinate <=> Fumarate + L-Arginine (R01086, EC 4.3.2.1). Catalysed by argininosuccinate lyase: argH (WCX87_04310).

[Further reactions]
  L-Homoserine => O-Phospho-L-homoserine. ATP + L-Homoserine <=> ADP + O-Phospho-L-homoserine (R01771, EC 2.7.1.39). Catalysed by homoserine kinase: thrB (WCX87_09175).
  L-Homocysteine => L-Methionine. 5-Methyltetrahydrofolate + L-Homocysteine <=> Tetrahydrofolate + L-Methionine (R00946, EC 2.1.1.13). Catalysed by 5-methyltetrahydrofolate--homocysteine methyltransferase: metH (WCX87_00550).
  N-Acetyl-L-glutamate => N-Acetyl-L-glutamate 5-phosphate. ATP + N-Acetyl-L-glutamate <=> ADP + N-Acetyl-L-glutamate 5-phosphate (R02649, EC 2.7.2.8). Catalysed by acetylglutamate kinase: argB (WCX87_06875).
  N-Acetyl-L-glutamate 5-phosphate => N-Acetyl-L-glutamate 5-semialdehyde. N-Acetyl-L-glutamate 5-semialdehyde + Orthophosphate + NADP+ <=> N-Acetyl-L-glutamate 5-phosphate + NADPH + H+ (R03443, EC 1.2.1.38). Catalysed by N-acetyl-gamma-glutamyl-phosphate reductase: argC (WCX87_02790).
  L-Threonine => 2-Oxobutanoate. L-Threonine <=> 2-Oxobutanoate + Ammonia (R00996, EC 4.3.1.19). Catalysed by threonine dehydratase: ilvA (WCX87_05915).
  L-Methionine => S-Adenosyl-L-methionine. Orthophosphate + Diphosphate + S-Adenosyl-L-methionine <=> ATP + L-Methionine + H2O (R00177, EC 2.5.1.6). Catalysed by S-adenosylmethionine synthetase: metK (WCX87_04550), metK (WCX87_09055).
  Indoleglycerol phosphate => L-Tryptophan. L-Serine + Indoleglycerol phosphate <=> L-Tryptophan + D-Glyceraldehyde 3-phosphate + H2O (R02722, EC 4.2.1.20). Catalysed by tryptophan synthase alpha chain: trpA (WCX87_08830).
  O-Phospho-L-homoserine => L-Threonine. O-Phospho-L-homoserine + H2O <=> L-Threonine + Orthophosphate (R01466, EC 4.2.3.1). Catalysed by threonine synthase: thrC (WCX87_06870).
  D-Fructose 1,6-bisphosphate <=> D-Glyceraldehyde 3-phosphate. D-Fructose 1,6-bisphosphate <=> Glycerone phosphate + D-Glyceraldehyde 3-phosphate (R01068, EC 4.1.2.13). Catalysed by fructose-bisphosphate aldolase, class II: fbaA (WCX87_08620).
  L-Glutamate => L-Glutamyl 5-phosphate. ATP + L-Glutamate <=> ADP + L-Glutamyl 5-phosphate (R00239, EC 2.7.2.11). Catalysed by glutamate 5-kinase: proB (WCX87_03915), proB (WCX87_07275).
  (R)-2-Methylmalate => 2-Methylmaleate. (R)-2-Methylmalate <=> 2-Methylmaleate + H2O (R03896, EC 4.2.1.35). Catalysed by 3-isopropylmalate/(R)-2-methylmalate dehydratase large subunit: leuC (WCX87_10695).
  2-Methylmaleate => D-erythro-3-Methylmalate. 2-Methylmaleate + H2O <=> D-erythro-3-Methylmalate (R03898, EC 4.2.1.35). Catalysed by 3-isopropylmalate/(R)-2-methylmalate dehydratase large subunit: leuC.
  D-erythro-3-Methylmalate => 2-Oxobutanoate. 2-Oxobutanoate + CO2 + NADH + H+ <=> D-erythro-3-Methylmalate + NAD+ (R00994, EC 1.1.1.85). Catalysed by 3-isopropylmalate dehydrogenase: leuB (WCX87_05460).
  O-Phospho-L-serine => L-Serine. O-Phospho-L-serine + H2O <=> L-Serine + Orthophosphate (R00582, EC 3.1.3.3). Catalysed by phosphoserine phosphatase: serB (WCX87_08725).
  Chorismate <=> Prephenate (R01715, EC 5.4.99.5). Catalysed by chorismate mutase / prephenate dehydratase: pheA (WCX87_02960).
  Prephenate => Phenylpyruvate. Prephenate <=> Phenylpyruvate + H2O + CO2 (R01373, EC 4.2.1.51). Catalysed by chorismate mutase / prephenate dehydratase: pheA.
  Phenylpyruvate => L-Phenylalanine. L-Phenylalanine + 2-Oxoglutarate <=> Phenylpyruvate + L-Glutamate (R00694, EC 2.6.1.1, 2.6.1.9). Catalysed by aspartate aminotransferase: WCX87_05880; histidinol-phosphate aminotransferase: hisC.
  3-(4-Hydroxyphenyl)pyruvate => L-Tyrosine. L-Tyrosine + 2-Oxoglutarate <=> 3-(4-Hydroxyphenyl)pyruvate + L-Glutamate (R00734, EC 2.6.1.1, 2.6.1.9). Catalysed by aspartate aminotransferase: WCX87_05880; histidinol-phosphate aminotransferase: hisC.
  Citrate <=> Isocitrate (R01324, EC 4.2.1.3). Catalysed by aconitate hydratase 2 / 2-methylisocitrate dehydratase: acnB (WCX87_05795).
  L-Arogenate => L-Phenylalanine. L-Arogenate <=> L-Phenylalanine + H2O + CO2 (R00691, EC 4.2.1.51). Catalysed by chorismate mutase / prephenate dehydratase: pheA.
  D-Ribose 5-phosphate => 5-Phospho-alpha-D-ribose 1-diphosphate. ATP + D-Ribose 5-phosphate <=> AMP + 5-Phospho-alpha-D-ribose 1-diphosphate (R01049, EC 2.7.6.1). Catalysed by ribose-phosphate pyrophosphokinase: WCX87_08905.
  3-Methyl-2-oxobutanoic acid => alpha-Isopropylmalate. alpha-Isopropylmalate + CoA <=> Acetyl-CoA + 3-Methyl-2-oxobutanoic acid + H2O (R01213, EC 2.3.3.13). Catalysed by 2-isopropylmalate synthase: leuA (WCX87_09865).
  alpha-Isopropylmalate => (2R,3S)-3-Isopropylmalate. (2R,3S)-3-Isopropylmalate <=> alpha-Isopropylmalate (R10170, EC 4.2.1.33). Catalysed by 3-isopropylmalate/(R)-2-methylmalate dehydratase large subunit: leuC.
  (2R,3S)-3-Isopropylmalate => 4-Methyl-2-oxopentanoate. (2R,3S)-3-Isopropylmalate + NAD+ <=> 4-Methyl-2-oxopentanoate + CO2 + NADH + H+ (R10052, EC 1.1.1.85). Catalysed by 3-isopropylmalate dehydrogenase: leuB.
  L-Aspartate <=> Oxaloacetate. L-Aspartate + 2-Oxoglutarate <=> Oxaloacetate + L-Glutamate (R00355, EC 2.6.1.1). Catalysed by aspartate aminotransferase: WCX87_05880.
  L-Aspartate => L-Asparagine. ATP + L-Aspartate + L-Glutamine + H2O <=> AMP + Diphosphate + L-Asparagine + L-Glutamate (R00578, EC 6.3.5.4). Catalysed by asparagine synthase (glutamine-hydrolysing): asnB (WCX87_00480).
  L-Glutamate => L-Glutamine. ATP + L-Glutamate + Ammonia <=> ADP + Orthophosphate + L-Glutamine (R00253, EC 6.3.1.2). Catalysed by glutamine synthetase: glnA (WCX87_09870).
  L-Glutamine => L-Glutamate. 2 L-Glutamate + NADP+ <=> L-Glutamine + 2-Oxoglutarate + NADPH + H+ (R00114, EC 1.4.1.13). Catalysed by glutamate synthase (NADPH) large chain: gltB (WCX87_06720); glutamate synthase (NADPH) small chain: WCX87_06715.
  L-Serine => Pyruvate. L-Serine <=> Pyruvate + Ammonia (R00220, EC 4.3.1.19). Catalysed by threonine dehydratase: ilvA.
  O-Phospho-L-serine => L-Cysteine. O-Phospho-L-serine + Hydrogen sulfide <=> L-Cysteine + Orthophosphate (R07274, EC 2.5.1.47). Catalysed by cysteine synthase: cysK.
  L-Histidinol => L-Histidine. L-Histidinol + 2 NAD+ + H2O <=> L-Histidine + 2 NADH + 2 H+ (R01158, EC 1.1.1.23). Catalysed by histidinol dehydrogenase: hisD.

The pathway described above: Biosynthesis of amino acids - Hydrocurvibacter mobilis
KEGG pathway hmz01230
Class: Pathway map

[Modules complete in this genome]
  Valine/isoleucine biosynthesis, pyruvate => valine / 2-oxobutanoate => isoleucine (M00019)
  Cysteine biosynthesis, serine => cysteine (M00021)
  Shikimate pathway, phosphoenolpyruvate + erythrose-4P => chorismate (M00022)
  Tryptophan biosynthesis, chorismate => tryptophan (M00023)
  Histidine biosynthesis, PRPP => histidine (M00026)
  Ornithine biosynthesis, glutamate => ornithine (M00028)
  Citrate cycle, first carbon oxidation, oxaloacetate => 2-oxoglutarate (M00010)
  Glycolysis, core module involving three-carbon compounds (M00002)
  PRPP biosynthesis, ribose-5P => PRPP (M00005)
  Pentose phosphate pathway, non-oxidative phase, fructose-6P => ribose-5P (M00007)
  Proline biosynthesis, glutamate => proline (M00015)
  Lysine biosynthesis, succinyl-DAP pathway, aspartate => lysine (M00016)
  Isoleucine biosynthesis, threonine => 2-oxobutanoate => isoleucine (M00570)
  Leucine biosynthesis, 2-oxoisovalerate => 2-oxoisocaproate (M00432)
